One subsystem of AGORA2 Escherichia coli 8 0569, a genome-scale metabolic model of Escherichia coli 8 0569, version 2.01: 133 reactions and 14 genes.

1. 10-methyl-trans-undec-2-enoyl-ACPNAD+ oxidoreductase (A-specific), EC 1.3.1.9
   10-methyl-trans-undec-2-enoyl-ACP + H+ + NADH -> 10-methyl-undecanoyl-ACP + NAD+  (cytosol)
   Genes: BC17_RS15430

2. 10-methyl-undecanoyl-ACPmalonyl-[acyl-carrier-protein] C-acyltransferase (decarboxylating), EC 2.3.1.41
   10-methyl-undecanoyl-ACP + H+ + Malonyl-[acyl-carrier protein] -> 12-methyl-3-oxo-tridecanoyl-ACP + acyl carrier protein + CO2  (cytosol)
   Genes: BC17_RS16590 and BC17_RS16610

3. 12-methyl-3-oxo-tridecanoyl-ACPNADP+ oxidoreductase, EC 1.1.1.100
   12-methyl-3-oxo-tridecanoyl-ACP + H+ + NADPH <-> 12-methyl-3-hydroxy-tridecanoyl-ACP + NADP+  (cytosol)
   Genes: BC17_RS01155 or BC17_RS16600

4. Fatty-acyl-ACP synthase (n-C14:0ACP), reversed
   acyl carrier protein + CO2 + H2O + Myristoyl-ACP (n-C14:0ACP) + 2 NADP+ -> Dodecanoyl-ACP (n-C12:0ACP) + 3 H+ + Malonyl-[acyl-carrier protein] + 2 NADPH  (cytosol)

5. 3-oxoacyl-[acyl-carrier-protein] synthase (n-C14:0), EC 2.3.1.41
   Dodecanoyl-ACP (n-C12:0ACP) + H+ + Malonyl-[acyl-carrier protein] -> 3-Oxotetradecanoyl-[acyl-carrier protein] + acyl carrier protein + CO2  (cytosol)
   Genes: (BC17_RS16610 and BC17_RS16590) or BC17_RS10780

6. 3-oxoacyl-[acyl-carrier-protein] reductase (n-C14:0), EC 1.1.1.100
   3-Oxotetradecanoyl-[acyl-carrier protein] + H+ + NADPH <-> (R)-3-Hydroxytetradecanoyl-[acyl-carrier protein] + NADP+  (cytosol)
   Genes: BC17_RS01155 or BC17_RS16600

7. 3-hydroxyacyl-[acyl-carrier-protein] dehydratase (n-C14:0), EC 4.2.1.59
   (R)-3-Hydroxytetradecanoyl-[acyl-carrier protein] -> H2O + trans-Tetradec-2-enoyl-[acyl-carrier protein]  (cytosol)

8. enoyl-[acyl-carrier-protein] reductase (NADH) (n-C14:0), EC 1.3.1.9
   H+ + NADH + trans-Tetradec-2-enoyl-[acyl-carrier protein] -> Myristoyl-ACP (n-C14:0ACP) + NAD+  (cytosol)
   Genes: BC17_RS15430

9. 3-oxoacyl-[acyl-carrier-protein] synthase (n-C16:0), EC 2.3.1.41
   H+ + Malonyl-[acyl-carrier protein] + Myristoyl-ACP (n-C14:0ACP) -> 3-Oxohexadecanoyl-[acyl-carrier protein] + acyl carrier protein + CO2  (cytosol)
   Genes: (BC17_RS16590 and BC17_RS16610) or BC17_RS10780

10. 3-oxoacyl-[acyl-carrier-protein] reductase (n-C16:0), EC 1.1.1.100
   3-Oxohexadecanoyl-[acyl-carrier protein] + H+ + NADPH <-> R-3-hydroxypalmitoyl-[acyl-carrier protein] + NADP+  (cytosol)
   Genes: BC17_RS01155 or BC17_RS16600

11. 3-hydroxyacyl-[acyl-carrier-protein] dehydratase (n-C16:0), EC 4.2.1.59
   R-3-hydroxypalmitoyl-[acyl-carrier protein] -> H2O + trans-Hexadec-2-enoyl-[acyl-carrier protein]  (cytosol)

12. enoyl-[acyl-carrier-protein] reductase (NADH) (n-C16:0), EC 1.3.1.9
   H+ + NADH + trans-Hexadec-2-enoyl-[acyl-carrier protein] -> NAD+ + Palmitoyl-ACP (n-C16:0ACP)  (cytosol)
   Genes: BC17_RS15430

13. 3-oxoacyl-[acyl-carrier-protein] synthase (n-C18:0), EC 2.3.1.41
   H+ + Malonyl-[acyl-carrier protein] + Palmitoyl-ACP (n-C16:0ACP) -> 3-Oxooctadecanoyl-[acyl-carrier protein] + acyl carrier protein + CO2  (cytosol)
   Genes: BC17_RS16590 and BC17_RS16610

14. 3-oxoacyl-[acyl-carrier-protein] reductase (n-C18:0), EC 1.1.1.100
   3-Oxooctadecanoyl-[acyl-carrier protein] + H+ + NADPH <-> (R)-3-Hydroxyoctadecanoyl-[acyl-carrier protein] + NADP+  (cytosol)
   Genes: BC17_RS01155 or BC17_RS16600

15. 3-hydroxyacyl-[acyl-carrier-protein] dehydratase (n-C18:0), EC 4.2.1.59
   (R)-3-Hydroxyoctadecanoyl-[acyl-carrier protein] -> H2O + trans-octadec-2-enoyl-[acyl-carrier protein]  (cytosol)

16. enoyl-[acyl-carrier-protein] reductase (NADH) (n-C18:0), EC 1.3.1.9
   H+ + NADH + trans-octadec-2-enoyl-[acyl-carrier protein] -> NAD+ + Octadecanoyl-ACP (n-C18:0ACP)  (cytosol)
   Genes: BC17_RS15430

17. 3-oxoacyl-[acyl-carrier-protein] synthase (n-C10:0), EC 2.3.1.41
   H+ + Malonyl-[acyl-carrier protein] + Octanoyl-ACP (n-C8:0ACP) -> 3-Oxodecanoyl-[acyl-carrier protein] + acyl carrier protein + CO2  (cytosol)
   Genes: (BC17_RS16610 and BC17_RS16590) or BC17_RS10780

18. 3-oxoacyl-[acyl-carrier-protein] reductase (n-C10:0), EC 1.1.1.100
   3-Oxodecanoyl-[acyl-carrier protein] + H+ + NADPH <-> (R)-3-Hydroxydecanoyl-[acyl-carrier protein] + NADP+  (cytosol)
   Genes: BC17_RS16600 or BC17_RS01155

19. 3-hydroxyacyl-[acyl-carrier-protein] dehydratase (n-C10:0), EC 4.2.1.59
   (R)-3-Hydroxydecanoyl-[acyl-carrier protein] -> H2O + trans-Dec-2-enoyl-[acyl-carrier protein]  (cytosol)

20. enoyl-[acyl-carrier-protein] reductase (NADH) (n-C10:0), EC 1.3.1.9
   H+ + NADH + trans-Dec-2-enoyl-[acyl-carrier protein] -> Decanoyl-ACP (n-C10:0ACP) + NAD+  (cytosol)
   Genes: BC17_RS15430

21. 3-oxoacyl-[acyl-carrier-protein] synthase (n-C12:0), EC 2.3.1.41
   Decanoyl-ACP (n-C10:0ACP) + H+ + Malonyl-[acyl-carrier protein] -> 3-Oxododecanoyl-[acyl-carrier protein] + acyl carrier protein + CO2  (cytosol)
   Genes: (BC17_RS16590 and BC17_RS16610) or BC17_RS10780

22. 3-oxoacyl-[acyl-carrier-protein] reductase (n-C12:0), EC 1.1.1.100
   3-Oxododecanoyl-[acyl-carrier protein] + H+ + NADPH <-> (R)-3-Hydroxydodecanoyl-[acyl-carrier protein] + NADP+  (cytosol)
   Genes: BC17_RS16600 or BC17_RS01155

23. 3-hydroxyacyl-[acyl-carrier-protein] dehydratase (n-C12:0), EC 4.2.1.59
   (R)-3-Hydroxydodecanoyl-[acyl-carrier protein] -> H2O + trans-Dodec-2-enoyl-[acyl-carrier protein]  (cytosol)

24. enoyl-[acyl-carrier-protein] reductase (NADH) (n-C12:0), EC 1.3.1.9
   H+ + NADH + trans-Dodec-2-enoyl-[acyl-carrier protein] -> Dodecanoyl-ACP (n-C12:0ACP) + NAD+  (cytosol)
   Genes: BC17_RS15430

25. 10-methyl-dodecanoyl-ACPmalonyl-[acyl-carrier-protein] C-acyltransferase (decarboxylating), EC 2.3.1.41
   10-methyl-dodecanoyl-ACP + H+ + Malonyl-[acyl-carrier protein] -> 12-methyl-3-oxo-tetra-decanoyl-ACP + acyl carrier protein + CO2  (cytosol)
   Genes: BC17_RS16610 and BC17_RS16590

26. 12-methyl-3-oxo-tetra-decanoyl-ACPNADP+ oxidoreductase, EC 1.1.1.100
   12-methyl-3-oxo-tetra-decanoyl-ACP + H+ + NADPH <-> 12-methyl-3-hydroxy-tetra-decanoyl-ACP + NADP+  (cytosol)
   Genes: BC17_RS16600 or BC17_RS01155

27. 12-methyl-3-hydroxy-tetra-decanoyl-ACP hydro-lyase, EC 4.2.1.59
   12-methyl-3-hydroxy-tetra-decanoyl-ACP -> 12-methyl-trans-tetra-dec-2-enoyl-ACP + H2O  (cytosol)

28. 12-methyl-trans-tetra-dec-2-enoyl-ACPNAD+ oxidoreductase (A-specific), EC 1.3.1.9
   12-methyl-trans-tetra-dec-2-enoyl-ACP + H+ + NADH -> 12-methyl-tetra-decanoyl-ACP + NAD+  (cytosol)
   Genes: BC17_RS15430

29. 12-methyl-tetra-decanoyl-ACPmalonyl-[acyl-carrier-protein] C-acyltransferase (decarboxylating), EC 2.3.1.41
   12-methyl-tetra-decanoyl-ACP + H+ + Malonyl-[acyl-carrier protein] -> 14-methyl-3-oxo-hexa-decanoyl-ACP + acyl carrier protein + CO2  (cytosol)
   Genes: BC17_RS16590 and BC17_RS16610

30. 14-methyl-3-oxo-hexa-decanoyl-ACPNADP+ oxidoreductase, EC 1.1.1.100
   14-methyl-3-oxo-hexa-decanoyl-ACP + H+ + NADPH <-> 14-methyl-3-hydroxy-hexa-decanoyl-ACP + NADP+  (cytosol)
   Genes: BC17_RS16600 or BC17_RS01155

31. 14-methyl-3-hydroxy-hexa-decanoyl-ACP hydro-lyase, EC 4.2.1.59
   14-methyl-3-hydroxy-hexa-decanoyl-ACP -> 14-methyl-trans-hexa-dec-2-enoyl-ACP + H2O  (cytosol)

32. 14-methyl-trans-hexa-dec-2-enoyl-ACPNAD+ oxidoreductase (A-specific), EC 1.3.1.9
   14-methyl-trans-hexa-dec-2-enoyl-ACP + H+ + NADH -> 14-methyl-hexa-decanoyl-ACP + NAD+  (cytosol)
   Genes: BC17_RS15430

33. 11-methyl-dodecanoyl-ACPmalonyl-[acyl-carrier-protein] C-acyltransferase (decarboxylating), EC 2.3.1.41
   11-methyl-dodecanoyl-ACP + H+ + Malonyl-[acyl-carrier protein] -> 13-methyl-3-oxo-tetra-decanoyl-ACP + acyl carrier protein + CO2  (cytosol)
   Genes: BC17_RS16610 and BC17_RS16590

34. 13-methyl-3-oxo-tetra-decanoyl-ACPNADP+ oxidoreductase, EC 1.1.1.100
   13-methyl-3-oxo-tetra-decanoyl-ACP + H+ + NADPH <-> 13-methyl-3-hydroxy-tetra-decanoyl-ACP + NADP+  (cytosol)
   Genes: BC17_RS01155 or BC17_RS16600

35. 13-methyl-3-hydroxy-tetra-decanoyl-ACP hydro-lyase, EC 4.2.1.59
   13-methyl-3-hydroxy-tetra-decanoyl-ACP -> 13-methyl-trans-tetra-dec-2-enoyl-ACP + H2O  (cytosol)

36. 13-methyl-trans-tetra-dec-2-enoyl-ACPNAD+ oxidoreductase (A-specific), EC 1.3.1.9
   13-methyl-trans-tetra-dec-2-enoyl-ACP + H+ + NADH -> 13-methyl-tetra-decanoyl-ACP + NAD+  (cytosol)
   Genes: BC17_RS15430

37. 13-methyl-tetra-decanoyl-ACPmalonyl-[acyl-carrier-protein] C-acyltransferase (decarboxylating), EC 2.3.1.41
   13-methyl-tetra-decanoyl-ACP + H+ + Malonyl-[acyl-carrier protein] -> 15-methyl-3-oxo-hexa-decanoyl-ACP + acyl carrier protein + CO2  (cytosol)
   Genes: BC17_RS16590 and BC17_RS16610

38. 15-methyl-3-oxo-hexa-decanoyl-ACPNADP+ oxidoreductase, EC 1.1.1.100
   15-methyl-3-oxo-hexa-decanoyl-ACP + H+ + NADPH <-> 15-methyl-3-hydroxy-hexa-decanoyl-ACP + NADP+  (cytosol)
   Genes: BC17_RS16600 or BC17_RS01155

39. 15-methyl-3-hydroxy-hexa-decanoyl-ACP hydro-lyase, EC 4.2.1.59
   15-methyl-3-hydroxy-hexa-decanoyl-ACP -> 15-methyl-trans-hexa-dec-2-enoyl-ACP + H2O  (cytosol)

40. 15-methyl-trans-hexa-dec-2-enoyl-ACPNAD+ oxidoreductase (A-specific), EC 1.3.1.9
   15-methyl-trans-hexa-dec-2-enoyl-ACP + H+ + NADH -> 15-methyl-hexa-decanoyl-ACP + NAD+  (cytosol)
   Genes: BC17_RS15430

41. 12-methyl-tridecanoyl-ACPmalonyl-[acyl-carrier-protein] C-acyltransferase (decarboxylating), EC 2.3.1.41
   12-methyl-tridecanoyl-ACP + H+ + Malonyl-[acyl-carrier protein] -> 14-methyl-3-oxo-pentadecanoyl-ACP + acyl carrier protein + CO2  (cytosol)
   Genes: BC17_RS16610 and BC17_RS16590

42. 14-methyl-3-oxo-pentadecanoyl-ACPNADP+ oxidoreductase, EC 1.1.1.100
   14-methyl-3-oxo-pentadecanoyl-ACP + H+ + NADPH <-> 14-methyl-3-hydroxy-pentadecanoyl-ACP + NADP+  (cytosol)
   Genes: BC17_RS16600 or BC17_RS01155

43. 2-methylpropionyl-ACPmalonyl-[acyl-carrier-protein] C-acyltransferase (decarboxylating), EC 2.3.1.41
   2-methylpropionyl-ACP,isobutyryl-ACP + H+ + Malonyl-[acyl-carrier protein] -> 4-methyl-3-oxo-pentanoyl-ACP + acyl carrier protein + CO2  (cytosol)
   Genes: BC17_RS16610 and BC17_RS16590

44. 4-methyl-3-oxo-pentanoyl-ACPNADP+ oxidoreductase, EC 1.1.1.100
   4-methyl-3-oxo-pentanoyl-ACP + H+ + NADPH <-> 4-methyl-3-hydroxy-pentanoyl-ACP + NADP+  (cytosol)
   Genes: BC17_RS01155 or BC17_RS16600

45. 3-methylbutanoyl-ACPmalonyl-[acyl-carrier-protein] C-acyltransferase (decarboxylating), EC 2.3.1.41
   3-methylbutanoyl-ACP,isovaleryl-ACP + H+ + Malonyl-[acyl-carrier protein] -> 5-methyl-3-oxo-hexanoyl-ACP + acyl carrier protein + CO2  (cytosol)
   Genes: BC17_RS16590 and BC17_RS16610

46. 5-methyl-3-oxo-hexanoyl-ACPNADP+ oxidoreductase, EC 1.1.1.100
   5-methyl-3-oxo-hexanoyl-ACP + H+ + NADPH <-> 5-methyl-3-hydroxy-hexanoyl-ACP + NADP+  (cytosol)
   Genes: BC17_RS01155 or BC17_RS16600

47. 5-methyl-3-hydroxy-hexanoyl-ACP hydro-lyase, EC 4.2.1.59
   5-methyl-3-hydroxy-hexanoyl-ACP -> 5-methyl-trans-hex-2-enoyl-ACP + H2O  (cytosol)

48. 5-methyl-trans-hex-2-enoyl-ACPNAD+ oxidoreductase (A-specific), EC 1.3.1.9
   5-methyl-trans-hex-2-enoyl-ACP + H+ + NADH -> 5-methyl-hexanoyl-ACP + NAD+  (cytosol)
   Genes: BC17_RS15430

49. 5-methyl-hexanoyl-ACPmalonyl-[acyl-carrier-protein] C-acyltransferase (decarboxylating), EC 2.3.1.41
   5-methyl-hexanoyl-ACP + H+ + Malonyl-[acyl-carrier protein] -> 7-methyl-3-oxo-octanoyl-ACP + acyl carrier protein + CO2  (cytosol)
   Genes: BC17_RS16590 and BC17_RS16610

50. 7-methyl-3-oxo-octanoyl-ACPNADP+ oxidoreductase, EC 1.1.1.100
   7-methyl-3-oxo-octanoyl-ACP + H+ + NADPH <-> 7-methyl-3-hydroxy-octanoyl-ACP + NADP+  (cytosol)
   Genes: BC17_RS16600 or BC17_RS01155

51. 7-methyl-3-hydroxy-octanoyl-ACP hydro-lyase, EC 4.2.1.59
   7-methyl-3-hydroxy-octanoyl-ACP -> 7-methyl-trans-oct-2-enoyl-ACP + H2O  (cytosol)

52. 7-methyl-trans-oct-2-enoyl-ACPNAD+ oxidoreductase (A-specific), EC 1.3.1.9
   7-methyl-trans-oct-2-enoyl-ACP + H+ + NADH -> 7-methyl-octanoyl-ACP + NAD+  (cytosol)
   Genes: BC17_RS15430

53. 7-methyl-octanoyl-ACPmalonyl-[acyl-carrier-protein] C-acyltransferase (decarboxylating), EC 2.3.1.41
   7-methyl-octanoyl-ACP + H+ + Malonyl-[acyl-carrier protein] -> 9-methyl-3-oxo-decanoyl-ACP + acyl carrier protein + CO2  (cytosol)
   Genes: BC17_RS16610 and BC17_RS16590

54. 9-methyl-3-oxo-decanoyl-ACPNADP+ oxidoreductase, EC 1.1.1.100
   9-methyl-3-oxo-decanoyl-ACP + H+ + NADPH <-> 9-methyl-3-hydroxy-decanoyl-ACP + NADP+  (cytosol)
   Genes: BC17_RS01155 or BC17_RS16600

55. 9-methyl-3-hydroxy-decanoyl-ACP hydro-lyase, EC 4.2.1.59
   9-methyl-3-hydroxy-decanoyl-ACP -> 9-methyl-trans-dec-2-enoyl-ACP + H2O  (cytosol)

56. 9-methyl-trans-dec-2-enoyl-ACPNAD+ oxidoreductase (A-specific), EC 1.3.1.9
   9-methyl-trans-dec-2-enoyl-ACP + H+ + NADH -> 9-methyl-decanoyl-ACP + NAD+  (cytosol)
   Genes: BC17_RS15430

57. 9-methyl-decanoyl-ACPmalonyl-[acyl-carrier-protein] C-acyltransferase (decarboxylating), EC 2.3.1.41
   9-methyl-decanoyl-ACP + H+ + Malonyl-[acyl-carrier protein] -> 11-methyl-3-oxo-dodecanoyl-ACP + acyl carrier protein + CO2  (cytosol)
   Genes: BC17_RS16590 and BC17_RS16610

58. 11-methyl-3-oxo-dodecanoyl-ACPNADP+ oxidoreductase, EC 1.1.1.100
   11-methyl-3-oxo-dodecanoyl-ACP + H+ + NADPH <-> 11-methyl-3-hydroxy-dodecanoyl-ACP + NADP+  (cytosol)
   Genes: BC17_RS01155 or BC17_RS16600

59. 11-methyl-3-hydroxy-dodecanoyl-ACP hydro-lyase, EC 4.2.1.59
   11-methyl-3-hydroxy-dodecanoyl-ACP -> 11-methyl-trans-dodec-2-enoyl-ACP + H2O  (cytosol)

60. 11-methyl-trans-dodec-2-enoyl-ACPNAD+ oxidoreductase (A-specific), EC 1.3.1.9
   11-methyl-trans-dodec-2-enoyl-ACP + H+ + NADH -> 11-methyl-dodecanoyl-ACP + NAD+  (cytosol)
   Genes: BC17_RS15430

61. 4-methyl-3-oxo-hexanoyl-ACPmalonyl-[acyl-carrier-protein] C-acyltransferase (decarboxylating), EC 2.3.1.41
   2-methylbutanoyl-ACP,2-methylbutyryl-ACP + H+ + Malonyl-[acyl-carrier protein] -> 4-methyl-3-oxo-hexanoyl-ACP + acyl carrier protein + CO2  (cytosol)
   Genes: BC17_RS16590 and BC17_RS16610

62. 4-methyl-3-oxo-hexanoyl-ACPNADP+ oxidoreductase, EC 1.1.1.100
   4-methyl-3-oxo-hexanoyl-ACP + H+ + NADPH <-> 4-methyl-3-hydroxy-hexanoyl-ACP + NADP+  (cytosol)
   Genes: BC17_RS16600 or BC17_RS01155

63. 4-methyl-3-hydroxy-hexanoyl-ACP hydro-lyase, EC 4.2.1.59
   4-methyl-3-hydroxy-hexanoyl-ACP -> 4-methyl-trans-hex-2-enoyl-ACP + H2O  (cytosol)

64. 4-methyl-trans-hex-2-enoyl-ACPNAD+ oxidoreductase (A-specific), EC 1.3.1.9
   4-methyl-trans-hex-2-enoyl-ACP + H+ + NADH -> 4-methyl-hexanoyl-ACP + NAD+  (cytosol)
   Genes: BC17_RS15430

65. 4-methyl-hexanoyl-ACPmalonyl-[acyl-carrier-protein] C-acyltransferase (decarboxylating), EC 2.3.1.41
   4-methyl-hexanoyl-ACP + H+ + Malonyl-[acyl-carrier protein] -> 6-methyl-3-oxo-octanoyl-ACP + acyl carrier protein + CO2  (cytosol)
   Genes: BC17_RS16610 and BC17_RS16590

66. 6-methyl-3-oxo-octanoyl-ACPNADP+ oxidoreductase, EC 1.1.1.100
   6-methyl-3-oxo-octanoyl-ACP + H+ + NADPH <-> 6-methyl-3-hydroxy-octanoyl-ACP + NADP+  (cytosol)
   Genes: BC17_RS01155 or BC17_RS16600

67. 6-methyl-3-hydroxy-octanoyl-ACP hydro-lyase, EC 4.2.1.59
   6-methyl-3-hydroxy-octanoyl-ACP -> 6-methyl-trans-oct-2-enoyl-ACP + H2O  (cytosol)

68. 6-methyl-trans-oct-2-enoyl-ACPNAD+ oxidoreductase (A-specific), EC 1.3.1.9
   6-methyl-trans-oct-2-enoyl-ACP + H+ + NADH -> 6-methyl-octanoyl-ACP + NAD+  (cytosol)
   Genes: BC17_RS15430

69. 6-methyl-octanoyl-ACPmalonyl-[acyl-carrier-protein] C-acyltransferase (decarboxylating), EC 2.3.1.41
   6-methyl-octanoyl-ACP + H+ + Malonyl-[acyl-carrier protein] -> 8-methyl-3-oxo-decanoyl-ACP + acyl carrier protein + CO2  (cytosol)
   Genes: BC17_RS16610 and BC17_RS16590

70. 8-methyl-3-oxo-decanoyl-ACPNADP+ oxidoreductase, EC 1.1.1.100
   8-methyl-3-oxo-decanoyl-ACP + H+ + NADPH <-> 8-methyl-3-hydroxy-decanoyl-ACP + NADP+  (cytosol)
   Genes: BC17_RS16600 or BC17_RS01155

71. 8-methyl-3-hydroxy-decanoyl-ACP hydro-lyase, EC 4.2.1.59
   8-methyl-3-hydroxy-decanoyl-ACP -> 8-methyl-trans-dec-2-enoyl-ACP + H2O  (cytosol)

72. 8-methyl-trans-dec-2-enoyl-ACPNAD+ oxidoreductase (A-specific), EC 1.3.1.9
   8-methyl-trans-dec-2-enoyl-ACP + H+ + NADH -> 8-methyl-decanoyl-ACP + NAD+  (cytosol)
   Genes: BC17_RS15430

73. 8-methyl-decanoyl-ACPmalonyl-[acyl-carrier-protein] C-acyltransferase (decarboxylating), EC 2.3.1.41
   8-methyl-decanoyl-ACP + H+ + Malonyl-[acyl-carrier protein] -> 10-methyl-3-oxo-dodecanoyl-ACP + acyl carrier protein + CO2  (cytosol)
   Genes: BC17_RS16610 and BC17_RS16590

74. 10-methyl-3-oxo-dodecanoyl-ACPNADP+ oxidoreductase, EC 1.1.1.100
   10-methyl-3-oxo-dodecanoyl-ACP + H+ + NADPH <-> 10-methyl-3-hydroxy-dodecanoyl-ACP + NADP+  (cytosol)
   Genes: BC17_RS16600 or BC17_RS01155

75. 10-methyl-3-hydroxy-dodecanoyl-ACP hydro-lyase, EC 4.2.1.59
   10-methyl-3-hydroxy-dodecanoyl-ACP -> 10-methyl-trans-dodec-2-enoyl-ACP + H2O  (cytosol)

76. 10-methyl-trans-dodec-2-enoyl-ACPNAD+ oxidoreductase (A-specific), EC 1.3.1.9
   10-methyl-trans-dodec-2-enoyl-ACP + H+ + NADH -> 10-methyl-dodecanoyl-ACP + NAD+  (cytosol)
   Genes: BC17_RS15430

77. 4-methyl-pentanoyl-ACPmalonyl-[acyl-carrier-protein] C-acyltransferase (decarboxylating), EC 2.3.1.41
   4-methyl-pentanoyl-ACP + H+ + Malonyl-[acyl-carrier protein] -> 6-methyl-3-oxo-heptanoyl-ACP + acyl carrier protein + CO2  (cytosol)
   Genes: BC17_RS16590 and BC17_RS16610

78. 6-methyl-3-oxo-heptanoyl-ACPNADP+ oxidoreductase, EC 1.1.1.100
   6-methyl-3-oxo-heptanoyl-ACP + H+ + NADPH <-> 6-methyl-3-hydroxy-heptanoyl-ACP + NADP+  (cytosol)
   Genes: BC17_RS16600 or BC17_RS01155

79. 3-oxoacyl-[acyl-carrier-protein] synthase (n-C6:0), EC 2.3.1.41
   Butyryl-ACP (n-C4:0ACP) + H+ + Malonyl-[acyl-carrier protein] -> 3-Oxohexanoyl-[acyl-carrier protein] + acyl carrier protein + CO2  (cytosol)
   Genes: (BC17_RS16590 and BC17_RS16610) or BC17_RS10780

80. 3-oxoacyl-[acyl-carrier-protein] reductase (n-C6:0), EC 1.1.1.100
   3-Oxohexanoyl-[acyl-carrier protein] + H+ + NADPH <-> (R)-3-Hydroxyhexanoyl-[acyl-carrier protein] + NADP+  (cytosol)
   Genes: BC17_RS01155 or BC17_RS16600

81. 3-hydroxyacyl-[acyl-carrier-protein] dehydratase (n-C6:0), EC 4.2.1.59
   (R)-3-Hydroxyhexanoyl-[acyl-carrier protein] -> H2O + trans-Hex-2-enoyl-[acyl-carrier protein]  (cytosol)

82. enoyl-[acyl-carrier-protein] reductase (NADH) (n-C6:0), EC 1.3.1.9
   H+ + NADH + trans-Hex-2-enoyl-[acyl-carrier protein] -> Hexanoyl-ACP (n-C6:0ACP) + NAD+  (cytosol)
   Genes: BC17_RS15430

83. 3-oxoacyl-[acyl-carrier-protein] synthase (n-C8:0), EC 2.3.1.41
   H+ + Hexanoyl-ACP (n-C6:0ACP) + Malonyl-[acyl-carrier protein] -> 3-Oxooctanoyl-[acyl-carrier protein] + acyl carrier protein + CO2  (cytosol)
   Genes: (BC17_RS16610 and BC17_RS16590) or BC17_RS10780

84. 3-oxoacyl-[acyl-carrier-protein] reductase (n-C8:0), EC 1.1.1.100
   3-Oxooctanoyl-[acyl-carrier protein] + H+ + NADPH <-> (R)-3-Hydroxyoctanoyl-[acyl-carrier protein] + NADP+  (cytosol)
   Genes: BC17_RS16600 or BC17_RS01155

85. 3-hydroxyacyl-[acyl-carrier-protein] dehydratase (n-C8:0), EC 4.2.1.59
   (R)-3-Hydroxyoctanoyl-[acyl-carrier protein] -> H2O + trans-Oct-2-enoyl-[acyl-carrier protein]  (cytosol)

86. enoyl-[acyl-carrier-protein] reductase (NADH) (n-C8:0), EC 1.3.1.9
   H+ + NADH + trans-Oct-2-enoyl-[acyl-carrier protein] -> NAD+ + Octanoyl-ACP (n-C8:0ACP)  (cytosol)
   Genes: BC17_RS15430

87. 6-methyl-heptanoyl-ACPmalonyl-[acyl-carrier-protein] C-acyltransferase (decarboxylating), EC 2.3.1.41
   6-methyl-heptanoyl-ACP + H+ + Malonyl-[acyl-carrier protein] -> 8-methyl-3-oxo-nonanoyl-ACP + acyl carrier protein + CO2  (cytosol)
   Genes: BC17_RS16610 and BC17_RS16590

88. 8-methyl-3-oxo-nonanoyl-ACPNADP+ oxidoreductase, EC 1.1.1.100
   8-methyl-3-oxo-nonanoyl-ACP + H+ + NADPH <-> 8-methyl-3-hydroxy-nonanoyl-ACP + NADP+  (cytosol)
   Genes: BC17_RS16600 or BC17_RS01155

89. 8-methyl-nonanoyl-ACPmalonyl-[acyl-carrier-protein] C-acyltransferase (decarboxylating), EC 2.3.1.41
   8-methyl-nonanoyl-ACP + H+ + Malonyl-[acyl-carrier protein] -> 10-methyl-3-oxo-undecanoyl-ACP + acyl carrier protein + CO2  (cytosol)
   Genes: BC17_RS16590 and BC17_RS16610

90. 10-methyl-3-oxo-undecanoyl-ACPNADP+ oxidoreductase, EC 1.1.1.100
   10-methyl-3-oxo-undecanoyl-ACP + H+ + NADPH <-> 10-methyl-3-hydroxy-undecanoyl-ACP + NADP+  (cytosol)
   Genes: BC17_RS01155 or BC17_RS16600

91. beta-ketoacyl-ACP synthase, EC 2.3.1.41
   Acetyl-ACP + H+ + Malonyl-[acyl-carrier protein] -> acyl carrier protein + Acetoacetyl-ACP + CO2  (cytosol)
   Genes: (BC17_RS16610 and BC17_RS16590) or BC17_RS10780

92. 3-oxoacyl-[acyl-carrier-protein] reductase (n-C4:0), EC 1.1.1.100
   Acetoacetyl-ACP + H+ + NADPH <-> (3R)-3-Hydroxyacyl-[acyl-carrier protein] + NADP+  (cytosol)
   Genes: BC17_RS01155 or BC17_RS16600

93. 3-hydroxyacyl-[acyl-carrier-protein] dehydratase (n-C4:0), EC 4.2.1.59
   (3R)-3-Hydroxyacyl-[acyl-carrier protein] -> But-2-enoyl-[acyl-carrier protein] + H2O  (cytosol)

94. enoyl-[acyl-carrier-protein] reductase (NADH) (n-C4:0), EC 1.3.1.9
   But-2-enoyl-[acyl-carrier protein] + H+ + NADH -> Butyryl-ACP (n-C4:0ACP) + NAD+  (cytosol)
   Genes: BC17_RS15430

95. 12-methyl-trans-tridec-2-enoyl-ACPNAD+ oxidoreductase (A-specific), EC 1.3.1.9
   12-methyl-trans-tridec-2-enoyl-ACP + H+ + NADH -> 12-methyl-tridecanoyl-ACP + NAD+  (cytosol)
   Genes: BC17_RS15430

96. 14-methyl-trans-pentadec-2-enoyl-ACPNAD+ oxidoreductase (A-specific), EC 1.3.1.9
   14-methyl-trans-pentadec-2-enoyl-ACP + H+ + NADH -> 14-methyl-pentadecanoyl-ACP + NAD+  (cytosol)
   Genes: BC17_RS15430

97. 4-methyl-trans-pent-2-enoyl-ACPNAD+ oxidoreductase (A-specific), EC 1.3.1.9
   4-methyl-trans-pent-2-enoyl-ACP + H+ + NADH -> 4-methyl-pentanoyl-ACP + NAD+  (cytosol)
   Genes: BC17_RS15430

98. 6-methyl-trans-hept-2-enoyl-ACPNAD+ oxidoreductase (A-specific), EC 1.3.1.9
   6-methyl-trans-hept-2-enoyl-ACP + H+ + NADH -> 6-methyl-heptanoyl-ACP + NAD+  (cytosol)
   Genes: BC17_RS15430

99. 8-methyl-trans-non-2-enoyl-ACPNAD+ oxidoreductase (A-specific), EC 1.3.1.9
   8-methyl-trans-non-2-enoyl-ACP + H+ + NADH -> 8-methyl-nonanoyl-ACP + NAD+  (cytosol)
   Genes: BC17_RS15430

100. 3-hydroxyacyl-CoA dehydratase (3-hydroxyisobutyryl-CoA), EC 4.2.1.17
   2-Methylprop-2-enoyl-CoA + H2O -> (S)-3-Hydroxyisobutyryl-CoA  (cytosol)
   Genes: BC17_RS02920 or BC17_RS10700

101. 3-hydroxyacyl-CoA ((R)-3-hydroxybutanoyl-CoA), EC 4.2.1.55
   (R)-3-hydroxybutanoyl-CoA(4-) <-> crotonoyl-CoA(4-) + H2O  (cytosol)
   Genes: BC17_RS01165

102. 3-hydroxyacyl-CoA dehydratase (3-hydroxybutanoyl-CoA), EC 4.2.1.17
   (S)-3-hydroxybutanoyl-CoA(4-) <-> crotonoyl-CoA(4-) + H2O  (cytosol)
   Genes: BC17_RS10700 or BC17_RS02920

103. 2-Methylprop-2-enoyl-CoA (2-Methylbut-2-enoyl-CoA), EC 4.2.1.17
   2-methylcrotonoyl-CoA(4-) + H2O <-> (2S,3S)-3-hydroxy-2-methylbutanoyl-CoA(4-)  (cytosol)
   Genes: BC17_RS10700 or BC17_RS02920

104. 3-hydroxyacyl-CoA dehydrogenase (2-Methylacetoacetyl-CoA), EC 1.1.1.35
   (2S,3S)-3-hydroxy-2-methylbutanoyl-CoA(4-) + NAD+ <-> 2-methylacetoacetyl-CoA(4-) + H+ + NADH  (cytosol)
   Genes: (unknown gene and (BC17_RS10700 or BC17_RS02920)) or (BC17_RS10700 or BC17_RS02920)

105. Fatty-Acid- Coenzyme A Ligase (Tetradecanoate), EC 6.2.1.3
   ATP + CoA + tetradecanoate (n-C14:0) -> AMP + Diphosphate + Tetradecanoyl-CoA (n-C14:0CoA)  (cytosol)
   Genes: WP_032191001.1 or BC17_RS13320

106. C160 Fatty Acid Activation, EC 6.2.1.3
   ATP + CoA + Hexadecanoate (n-C16:0) -> AMP + Palmitoyl-CoA (n-C16:0CoA) + Diphosphate  (cytosol)
   Genes: BC17_RS13320 or WP_032191001.1

107. Fatty-Acid- Coenzyme A Ligase (Hexadecenoate)
   ATP + CoA + Hexadecenoate (n-C16:1) <-> AMP + Hexadecenoyl-CoA (n-C16:1CoA) + Diphosphate  (cytosol)
   Genes: WP_032191001.1 or BC17_RS13320

108. C180 Fatty Acid Activation, EC 6.2.1.3
   ATP + CoA + octadecanoate (n-C18:0) -> AMP + Diphosphate + Stearoyl-CoA (n-C18:0CoA)  (cytosol)
   Genes: BC17_RS13320 or WP_032191001.1

109. C181 Fatty Acid Activation, EC 6.2.1.3
   ATP + CoA + octadecenoate (n-C18:1) -> AMP + Octadecenoyl-CoA (n-C18:1CoA) + Diphosphate  (cytosol)
   Genes: WP_032191001.1 or BC17_RS13320

110. fatty-acid--CoA ligase (ANTEISO15), EC 6.2.1.3
   ATP + CoA + Fatty acid (Anteiso-C15:0) <-> fa4coa,Anteiso-C15:0 CoA Anteisopentadecanoyl-CoA + AMP + Diphosphate  (cytosol)
   Genes: WP_032191001.1 or BC17_RS13320

111. fatty-acid--CoA ligase (ANTEISO17), EC 6.2.1.3
   ATP + CoA + Fatty acid (Anteiso-C17:0) <-> fa12coa,Anteiso-C17:0 CoA Anteisoheptadecanoyl-CoA + AMP + Diphosphate  (cytosol)
   Genes: BC17_RS13320 or WP_032191001.1

112. fatty-acid--CoA ligase (ISO14), EC 6.2.1.3
   ATP + CoA + Fatty acid (Iso-C14:0) <-> AMP + fa1coa,Iso-C14:0 CoA Isotetradecanoyl-CoA + Diphosphate  (cytosol)
   Genes: BC17_RS13320 or WP_032191001.1

113. fatty-acid--CoA ligase (ISO15), EC 6.2.1.3
   ATP + CoA + Fatty acid (Iso-C15:0) <-> AMP + fa3coa,Iso-C15:0 CoA Isopentadecanoyl-CoA + Diphosphate  (cytosol)
   Genes: WP_032191001.1 or BC17_RS13320

114. fatty-acid--CoA ligase (ISO16), EC 6.2.1.3
   ATP + CoA + Fatty acid (iso-C16:0) <-> AMP + fa6coa,Iso-C16:0 CoA Isohexadecanoyl-CoA + Diphosphate  (cytosol)
   Genes: WP_032191001.1 or BC17_RS13320

115. fatty-acid--CoA ligase (ISO17), EC 6.2.1.3
   ATP + CoA + Fatty acid (Iso-C17:0) <-> AMP + fa11coa, Iso-C17:0 CoA Isoheptadecanoyl-CoA + Diphosphate  (cytosol)
   Genes: BC17_RS13320 or WP_032191001.1

116. 3-hydroxyacyl-CoA dehydrogenase (acetoacetyl-CoA), EC 1.1.1.35
   Acetoacetyl-CoA + H+ + NADH <-> (S)-3-hydroxybutanoyl-CoA(4-) + NAD+  (cytosol)
   Genes: ((BC17_RS02920 or BC17_RS10700) and unknown gene) or (BC17_RS02920 or BC17_RS10700)

117. 3-hydroxyacyl-CoA dehydrogenase (3-oxohexanoyl-CoA), EC 1.1.1.35
   3-Oxohexanoyl-CoA + H+ + NADH <-> (S)-3-Hydroxyhexanoyl-CoA + NAD+  (cytosol)
   Genes: ((BC17_RS10700 or BC17_RS02920) and unknown gene) or (BC17_RS10700 or BC17_RS02920)

118. 3-hydroxyacyl-CoA dehydrogenase (3-oxooctanoyl-CoA), EC 1.1.1.35
   3-Oxooctanoyl-CoA + H+ + NADH <-> (S)-3-Hydroxyoctanoyl-CoA + NAD+  (cytosol)
   Genes: ((BC17_RS10700 or BC17_RS02920) and unknown gene) or (BC17_RS02920 or BC17_RS10700)

119. 3-hydroxyacyl-CoA dehydratase (3-hydroxyoctanoyl-CoA), EC 4.2.1.17
   (S)-3-Hydroxyoctanoyl-CoA <-> H2O + trans-Oct-2-enoyl-CoA  (cytosol)
   Genes: BC17_RS10700 or BC17_RS02920

120. 3-hydroxyacyl-CoA dehydrogenase (3-oxodecanoyl-CoA), EC 1.1.1.35
   3-Oxodecanoyl-CoA + H+ + NADH <-> (S)-3-Hydroxydecanoyl-CoA + NAD+  (cytosol)
   Genes: ((BC17_RS10700 or BC17_RS02920) and unknown gene) or (BC17_RS10700 or BC17_RS02920)

121. 3-hydroxyacyl-CoA dehydratase (3-hydroxydecanoyl-CoA), EC 4.2.1.17
   (S)-3-Hydroxydecanoyl-CoA <-> trans-Dec-2-enoyl-CoA + H2O  (cytosol)
   Genes: BC17_RS02920 or BC17_RS10700

122. 3-hydroxyacyl-CoA dehydrogenase (3-oxododecanoyl-CoA), EC 1.1.1.35
   3-Oxododecanoyl-CoA + H+ + NADH <-> (S)-3-Hydroxydodecanoyl-CoA + NAD+  (cytosol)
   Genes: ((BC17_RS10700 or BC17_RS02920) and unknown gene) or (BC17_RS10700 or BC17_RS02920)

123. 3-hydroxyacyl-CoA dehydratase (3-hydroxydodecanoyl-CoA), EC 4.2.1.17
   (S)-3-Hydroxydodecanoyl-CoA <-> trans-Dodec-2-enoyl-CoA + H2O  (cytosol)
   Genes: BC17_RS10700 or BC17_RS02920

124. 3-hydroxyacyl-CoA dehydrogenase (3-oxotetradecanoyl-CoA), EC 1.1.1.35
   3-Oxotetradecanoyl-CoA + H+ + NADH <-> (S)-3-Hydroxytetradecanoyl-CoA + NAD+  (cytosol)
   Genes: (unknown gene and (BC17_RS10700 or BC17_RS02920)) or (BC17_RS02920 or BC17_RS10700)

125. 3-hydroxyacyl-CoA dehydratase (3-hydroxytetradecanoyl-CoA), EC 4.2.1.17
   (S)-3-Hydroxytetradecanoyl-CoA <-> H2O + trans-Tetradec-2-enoyl-CoA  (cytosol)
   Genes: BC17_RS10700 or BC17_RS02920

126. 3-hydroxyacyl-CoA dehydrogenase (3-oxohexadecanoyl-CoA), EC 1.1.1.35
   3-oxopalmitoyl-CoA(4-) + H+ + NADH <-> (S)-3-Hydroxyhexadecanoyl-CoA + NAD+  (cytosol)
   Genes: ((BC17_RS10700 or BC17_RS02920) and unknown gene) or (BC17_RS02920 or BC17_RS10700)

127. 3-hydroxyacyl-CoA dehydratase (3-hydroxyhexadecanoyl-CoA), EC 4.2.1.17
   (S)-3-Hydroxyhexadecanoyl-CoA <-> H2O + trans-Hexadec-2-enoyl-CoA  (cytosol)
   Genes: BC17_RS02920 or BC17_RS10700

128. 3-hydroxyadipyl-CoA dehydrogenase (NADH), EC 1.1.1.35
   (3S)-3-Hydroxyadipyl-CoA + NAD+ -> H+ + NADH + 3-Oxoadipyl-CoA  (cytosol)
   Genes: (unknown gene and (BC17_RS10700 or BC17_RS02920)) or (BC17_RS02920 or BC17_RS10700)

129. Palmitoyl Coenzyme A Hydrolase
   docosanoylcoa + H2O <-> CoA + Behenic acid + H+  (cytosol)
   Genes: BC17_RS11610 or BC17_RS19870 or WP_000425424.1

130. Palmitoyl Coenzyme A Hydrolase, EC 3.1.2.2
   H2O + tetracosanoyl-CoA (n-C24:0CoA) <-> CoA + H+ + lignocerate  (cytosol)
   Genes: BC17_RS11610 or WP_000425424.1 or BC17_RS19870

131. RE3237
   H2O + nervonyl coenzyme A <-> CoA + H+ + nervonate  (cytosol)
   Genes: BC17_RS11610 or BC17_RS19870 or WP_000425424.1

132. RE3238
   11-cis-eicosenoyl-CoA + H2O <-> Eicosenoic acid + CoA + H+  (cytosol)
   Genes: BC17_RS11610 or BC17_RS19870 or WP_000425424.1

133. RE3239
   cis-13-docosenoyl-CoA + H2O <-> CoA + docosenoic acid (C22:1) + H+  (cytosol)
   Genes: BC17_RS11610 or BC17_RS19870 or WP_000425424.1

Subsystem: Fatty acid synthesis